Streptomycin biosynthesis in Streptococcus pyogenes MGAS1882
Subsystem of 1010840.4 (emmamglass/PATHGENN), a genome-scale metabolic model of Streptococcus pyogenes MGAS1882. It holds 7 reactions and 11 genes.
The model file names no subsystems; reactions are grouped by the subsystem or pathway that their identifiers have in BiGG, VMH, KEGG or MetaCyc, so a group may be only a fragment of its pathway.
Identifiers like stg:MGAS15252_0763 are KEGG genes, often of other species, which seem to stand in for this genome's matching genes.

reaction | equation | compartment | EC | gene rule | PMID
Dttp:Alpha-D-Glucose-1-Phosphate Thymidylyltransferase | Glucose-1-phosphate + TTP <-> dTDPglucose + PPi | cytosol | 2.7.7.24 | stg:MGAS15252_0763 | -
Dtdp-Glucose 4,6-Dehydratase | dTDPglucose -> H2O + dTDP-4-oxo-6-deoxy-D-glucose | cytosol | 4.2.1.46 | stg:MGAS15252_0765 | -
dTDP-4-dehydro-6-deoxy-D-glucose 3,5-epimerase | dTDP-4-oxo-6-deoxy-D-glucose <-> dTDP-4-oxo-L-rhamnose | cytosol | 5.1.3.13 | spy:SPy_0935 | -
Dtdp-4-Dehydrorhamnose Reductase | NADPH + H+ + dTDP-4-oxo-L-rhamnose <-> dTDP-rhamnose + NADP | cytosol | 1.1.1.133 | stg:MGAS15252_0630 | -
Hexokinase | D-Glucose + ATP <-> ADP + H+ + D-glucose-6-phosphate | cytosol | 2.7.1.1, 2.7.1.2 | spm:spyM18_1546 or fmo:C4N19_01680 or pnr:AT302_01195 or ljo:LJ_0195 or myl:C3E77_01360 | -
Myo-Inositol-1(Or 4)-Monophosphatase | Inositol 3-phosphate + H2O -> Phosphate + L-Inositol | cytosol | 3.1.3.25 | spg:SpyM3_0883 | -
myo-Inositol:NAD+ 2-oxidoreductase | L-Inositol + NAD <-> 2-Inosose + NADH + H+ | cytosol | 1.1.1.18 | mauu:NCTC10437_03750 | -